KBase model GCF_001189495.1: Inorganic Ion Transport and Metabolism
Organism: Eubacterium sulci ATCC 35585
6 reactions and 8 genes.
The model file names no subsystems; reactions are grouped by the subsystem or pathway that their identifiers have in BiGG, VMH, KEGG or MetaCyc, so a group may be only a fragment of its pathway.

reaction | equation | compartment | EC | gene rule | PMID
Cadmium-translocating P-type ATPase | H2O [cytosol] + ATP [cytosol] + Cd2+ [cytosol] -> ADP [cytosol] + Phosphate [cytosol] + H+ [cytosol] + Cd2+ [extracellular space] | several | 3.6.3.3, 3.6.3.46, 3.A.3.-.- | ADJ67_RS00380 and ADJ67_RS03215 and ADJ67_RS01250 and ADJ67_RS00375 | -
iron (II) transport via ABC system | H2O [cytosol] + ATP [cytosol] + Fe2+ [extracellular space] -> ADP [cytosol] + Phosphate [cytosol] + H+ [cytosol] + Fe2+ [cytosol] | several | - | ADJ67_RS01265 | -
zinc transport via ABC system | H2O [cytosol] + ATP [cytosol] + Zn2+ [extracellular space] -> ADP [cytosol] + Phosphate [cytosol] + Zn2+ [cytosol] + H+ [cytosol] | several | 3.A.1.15.-, 7.2.2.s | ADJ67_RS03230 and ADJ67_RS03225 and ADJ67_RS03235 | -
ATP phosphohydrolase (ferric-ion-transporting) | H2O [cytosol] + ATP [cytosol] + fe3 [extracellular space] -> ADP [cytosol] + Phosphate [cytosol] + H+ [cytosol] + fe3 [cytosol] | several | 3.6.3.30, 7.2.2.e | - | -
Mercury (Hg+2) ABC transporter | H2O [cytosol] + ATP [cytosol] + Hg2+ [cytosol] -> ADP [cytosol] + Phosphate [cytosol] + H+ [cytosol] + Hg2+ [extracellular space] | several | - | ADJ67_RS00380 and ADJ67_RS03215 and ADJ67_RS01250 and ADJ67_RS00375 | -
Hydrogen sulfide oxidation | Sulfate + H+ -> 2 O2 + H2S | cytosol | - | - | -